2-Oxocarboxylic acid metabolism - Colwellia sp. Arc7-635
KEGG pathway cov01210
Organism: Colwellia sp. Arc7-635 (Prokaryotes > Bacteria > other Gammaproteobacteria > Colwellia)
Projected from a reference pathway through KEGG orthologs, so not all of it need apply to this organism.
Class: Pathway map

2-Oxocarboxylic acids, also called 2-oxo acids and alpha-keto acids, are the most elementary set of metabolites that includes pyruvate (2-oxopropanoate), 2-oxobutanoate, oxaloacetate (2-oxosuccinate) and 2-oxoglutarate. This diagram illustrates the architecture of chain extension and modification reaction modules for 2-oxocarboxylic acids. The chain extension module RM001 is a tricarboxylic pathway where acetyl-CoA derived carbon is used to extend the chain length by one. The chain modification modules RM002 (including RM032) and RM033, together with a reductive amination step (RC00006 or RC00036), generate basic and branched-chain amino acids, respectively. The modification module RM030 is used in the biosynthesis of glucosinolates, a class of plant secondary metabolites, for conversion to oxime followed by addition of thio-glucose moiety. Furthermore, the chain extension from 2-oxoadipate to 2-oxosuberate is followed by coenzyme B biosynthesis in methonogenic archaea.

Citrate cycle, first carbon oxidation, oxaloacetate => 2-oxoglutarate (module M00010, complete in this genome):
1. Oxaloacetate + Acetyl-CoA => Citrate. Citrate + CoA <=> Acetyl-CoA + H2O + Oxaloacetate (R00351, EC 2.3.3.1, 2.3.3.5). Catalysed by citrate synthase: EKO29_08985; 2-methylcitrate synthase: EKO29_11955.
2. Citrate => Isocitrate. Citrate <=> cis-Aconitate + H2O (R01325, EC 4.2.1.3). Catalysed by aconitate hydratase 2 / 2-methylisocitrate dehydratase: acnB (EKO29_17850), EKO29_17855. Then: Isocitrate <=> cis-Aconitate + H2O (R01900, EC 4.2.1.3). Catalysed by aconitate hydratase 2 / 2-methylisocitrate dehydratase: acnB, EKO29_17855. Alternatively: Citrate <=> Isocitrate (R01324, EC 4.2.1.3). Catalysed by aconitate hydratase 2 / 2-methylisocitrate dehydratase: acnB, EKO29_17855.
3. Isocitrate => 2-Oxoglutarate. Isocitrate + NADP+ <=> Oxalosuccinate + NADPH + H+ (R01899, EC 1.1.1.42). Catalysed by isocitrate dehydrogenase: EKO29_11410, EKO29_11415. Then: Oxalosuccinate <=> 2-Oxoglutarate + CO2 (R00268, EC 1.1.1.42). Catalysed by isocitrate dehydrogenase: EKO29_11410, EKO29_11415. Alternatively: Isocitrate + NADP+ <=> 2-Oxoglutarate + CO2 + NADPH + H+ (R00267, EC 1.1.1.42). Catalysed by isocitrate dehydrogenase: EKO29_11410, EKO29_11415. Alternatively: Isocitrate + NAD+ <=> 2-Oxoglutarate + CO2 + NADH + H+ (R00709, EC 1.1.1.41). Catalysed by isocitrate dehydrogenase (NAD+): EKO29_08550.

Ornithine biosynthesis, glutamate => ornithine (module M00028, complete in this genome):
1. L-Glutamate => N-Acetyl-L-glutamate. Acetyl-CoA + L-Glutamate <=> CoA + N-Acetyl-L-glutamate (R00259, EC 2.3.1.1). Catalysed by argininosuccinate lyase / amino-acid N-acetyltransferase: EKO29_01225; amino-acid N-acetyltransferase: EKO29_01230.
2. N-Acetyl-L-glutamate => N-Acetyl-L-glutamate 5-phosphate. ATP + N-Acetyl-L-glutamate <=> ADP + N-Acetyl-L-glutamate 5-phosphate (R02649, EC 2.7.2.8). Catalysed by acetylglutamate kinase: argB (EKO29_01210).
3. N-Acetyl-L-glutamate 5-phosphate => N-Acetyl-L-glutamate 5-semialdehyde. N-Acetyl-L-glutamate 5-semialdehyde + Orthophosphate + NADP+ <=> N-Acetyl-L-glutamate 5-phosphate + NADPH + H+ (R03443, EC 1.2.1.38). Catalysed by N-acetyl-gamma-glutamyl-phosphate reductase: EKO29_01205.
4. N-Acetyl-L-glutamate 5-semialdehyde => N-Acetylornithine. N-Acetylornithine + 2-Oxoglutarate <=> N-Acetyl-L-glutamate 5-semialdehyde + L-Glutamate (R02283, EC 2.6.1.11). Catalysed by acetylornithine/N-succinyldiaminopimelate aminotransferase: EKO29_19035.
5. N-Acetylornithine => L-Ornithine. N-Acetylornithine + H2O <=> Acetate + L-Ornithine (R00669, EC 3.5.1.16). Catalysed by acetylornithine deacetylase: EKO29_01200.

Leucine biosynthesis, 2-oxoisovalerate => 2-oxoisocaproate (module M00432, complete in this genome):
1. 3-Methyl-2-oxobutanoic acid + Acetyl-CoA => alpha-Isopropylmalate. alpha-Isopropylmalate + CoA <=> Acetyl-CoA + 3-Methyl-2-oxobutanoic acid + H2O (R01213, EC 2.3.3.13). Catalysed by 2-isopropylmalate synthase: EKO29_15345.
2. alpha-Isopropylmalate => (2R,3S)-3-Isopropylmalate. alpha-Isopropylmalate <=> 2-Isopropylmaleate + H2O (R03968, EC 4.2.1.33). Catalysed by 3-isopropylmalate/(R)-2-methylmalate dehydratase large subunit: leuC (EKO29_15355); 3-isopropylmalate/(R)-2-methylmalate dehydratase small subunit: leuD (EKO29_15360). Then: (2R,3S)-3-Isopropylmalate <=> 2-Isopropylmaleate + H2O (R04001, EC 4.2.1.33). Catalysed by 3-isopropylmalate/(R)-2-methylmalate dehydratase large subunit: leuC; 3-isopropylmalate/(R)-2-methylmalate dehydratase small subunit: leuD.
3. (2R,3S)-3-Isopropylmalate => 4-Methyl-2-oxopentanoate. (2R,3S)-3-Isopropylmalate + NAD+ <=> (2S)-2-Isopropyl-3-oxosuccinate + NADH + H+ (R04426, EC 1.1.1.85). Catalysed by 3-isopropylmalate dehydrogenase: leuB (EKO29_15350). Then: 4-Methyl-2-oxopentanoate + CO2 <=> (2S)-2-Isopropyl-3-oxosuccinate (R01652). Non-enzymatic.

Valine/isoleucine biosynthesis, pyruvate => valine / 2-oxobutanoate => isoleucine (module M00019, partly present):
1. Pyruvate => (S)-2-Acetolactate. (S)-2-Acetolactate + CO2 <=> 2 Pyruvate (R00226, EC 2.2.1.6). Catalysed by acetolactate synthase I/II/III large subunit: EKO29_19685; acetolactate synthase I/III small subunit: ilvN (EKO29_07550); acetolactate synthase II small subunit: EKO29_19680.
2. (S)-2-Acetolactate <=> 3-Hydroxy-3-methyl-2-oxobutanoic acid (R05071, EC 1.1.1.86). Catalysed by ketol-acid reductoisomerase: EKO29_19700.
3. 3-Hydroxy-3-methyl-2-oxobutanoic acid => (R)-2,3-Dihydroxy-3-methylbutanoate. (R)-2,3-Dihydroxy-3-methylbutanoate + NADP+ <=> 3-Hydroxy-3-methyl-2-oxobutanoic acid + NADPH + H+ (R04440, EC 1.1.1.86). Catalysed by ketol-acid reductoisomerase: EKO29_19700.
  Alternative to steps 2-3: (S)-2-Acetolactate => (R)-2,3-Dihydroxy-3-methylbutanoate. (R)-2,3-Dihydroxy-3-methylbutanoate + NADP+ <=> (S)-2-Acetolactate + NADPH + H+ (R04439, EC 1.1.1.86). Catalysed by ketol-acid reductoisomerase: EKO29_19700.
4. (R)-2,3-Dihydroxy-3-methylbutanoate => 3-Methyl-2-oxobutanoic acid. Reaction R04441. No gene is listed for this step.
5. 3-Methyl-2-oxobutanoic acid <=> L-Valine. L-Valine + 2-Oxoglutarate <=> 3-Methyl-2-oxobutanoic acid + L-Glutamate (R01214, EC 2.6.1.42). Catalysed by branched-chain amino acid aminotransferase: EKO29_19675.
6. New starting compound: 2-Oxobutanoate => (S)-2-Aceto-2-hydroxybutanoate. Pyruvate + 2-Oxobutanoate <=> (S)-2-Aceto-2-hydroxybutanoate + CO2 (R08648, EC 2.2.1.6). Catalysed by acetolactate synthase I/II/III large subunit: EKO29_19685; acetolactate synthase I/III small subunit: ilvN; acetolactate synthase II small subunit: EKO29_19680.
7. (S)-2-Aceto-2-hydroxybutanoate <=> (R)-3-Hydroxy-3-methyl-2-oxopentanoate (R05069, EC 1.1.1.86). Catalysed by ketol-acid reductoisomerase: EKO29_19700.
8. (R)-3-Hydroxy-3-methyl-2-oxopentanoate => (R)-2,3-Dihydroxy-3-methylpentanoate. (R)-2,3-Dihydroxy-3-methylpentanoate + NADP+ <=> (R)-3-Hydroxy-3-methyl-2-oxopentanoate + NADPH + H+ (R05068, EC 1.1.1.86). Catalysed by ketol-acid reductoisomerase: EKO29_19700.
9. (R)-2,3-Dihydroxy-3-methylpentanoate => (S)-3-Methyl-2-oxopentanoic acid. Reaction R05070. No gene is listed for this step.
10. (S)-3-Methyl-2-oxopentanoic acid <=> L-Isoleucine. L-Isoleucine + 2-Oxoglutarate <=> (S)-3-Methyl-2-oxopentanoic acid + L-Glutamate (R02199, EC 2.6.1.42). Catalysed by branched-chain amino acid aminotransferase: EKO29_19675.

Isoleucine biosynthesis, pyruvate => 2-oxobutanoate (module M00535, partly present):
1. Pyruvate => (R)-2-Methylmalate. Reaction R07399. No gene is listed for this step.
2. (R)-2-Methylmalate => 2-Methylmaleate. (R)-2-Methylmalate <=> 2-Methylmaleate + H2O (R03896, EC 4.2.1.35). Catalysed by 3-isopropylmalate/(R)-2-methylmalate dehydratase large subunit: leuC; 3-isopropylmalate/(R)-2-methylmalate dehydratase small subunit: leuD.
3. 2-Methylmaleate => D-erythro-3-Methylmalate. 2-Methylmaleate + H2O <=> D-erythro-3-Methylmalate (R03898, EC 4.2.1.35). Catalysed by 3-isopropylmalate/(R)-2-methylmalate dehydratase large subunit: leuC; 3-isopropylmalate/(R)-2-methylmalate dehydratase small subunit: leuD.
4. D-erythro-3-Methylmalate => 2-Oxobutanoate. 2-Oxobutanoate + CO2 + NADH + H+ <=> D-erythro-3-Methylmalate + NAD+ (R00994, EC 1.1.1.85). Catalysed by 3-isopropylmalate dehydrogenase: leuB.

Further reactions:
  L-Aspartate => 4-Phospho-L-aspartate. ATP + L-Aspartate <=> ADP + 4-Phospho-L-aspartate (R00480, EC 2.7.2.4). Catalysed by aspartate kinase: lysC (EKO29_11815).
  4-Phospho-L-aspartate => L-Aspartate 4-semialdehyde. L-Aspartate 4-semialdehyde + Orthophosphate + NADP+ <=> 4-Phospho-L-aspartate + NADPH + H+ (R02291, EC 1.2.1.11). Catalysed by aspartate-semialdehyde dehydrogenase: EKO29_15685.
  2-Oxoglutarate <=> L-Glutamate. L-Alanine + 2-Oxoglutarate <=> Pyruvate + L-Glutamate (R00258, EC 2.6.1.2). Catalysed by alanine-synthesizing transaminase: EKO29_09145.
  Links 2-Oxoglutarate + L-Phenylalanine and L-Glutamate + Phenylpyruvate. L-Phenylalanine + 2-Oxoglutarate <=> Phenylpyruvate + L-Glutamate (R00694, EC 2.6.1.1). Catalysed by aspartate aminotransferase: EKO29_19570.
  Links 2-Oxoglutarate + L-Tyrosine and L-Glutamate + 3-(4-Hydroxyphenyl)pyruvate. L-Tyrosine + 2-Oxoglutarate <=> 3-(4-Hydroxyphenyl)pyruvate + L-Glutamate (R00734, EC 2.6.1.1). Catalysed by aspartate aminotransferase: EKO29_19570.
  2-Oxoglutarate => Succinyl-CoA. 2-Oxoglutarate + CoA + NAD+ <=> Succinyl-CoA + CO2 + NADH + H+ (R08549, EC 1.2.1.105). Catalysed by 2-oxoglutarate dehydrogenase E1 component: EKO29_09010; dihydrolipoyl dehydrogenase: lpdA (EKO29_17870); 2-oxoglutarate dehydrogenase E2 component (dihydrolipoamide succinyltransferase): odhB (EKO29_09015).
  2-Oxoadipate => Glutaryl-CoA. 2-Oxoadipate + CoA + NAD+ <=> Glutaryl-CoA + CO2 + NADH + H+ (R01933, EC 1.2.1.-). Catalysed by dihydrolipoyl dehydrogenase: lpdA; 2-oxoglutarate dehydrogenase E2 component (dihydrolipoamide succinyltransferase): odhB.
  Pyruvate => Acetyl-CoA. Pyruvate + CoA + NAD+ <=> Acetyl-CoA + CO2 + NADH + H+ (R00209, EC 1.2.1.104). Catalysed by pyruvate dehydrogenase E1 component: aceE (EKO29_17880); dihydrolipoyl dehydrogenase: lpdA; pyruvate dehydrogenase E2 component (dihydrolipoyllysine-residue acetyltransferase): aceF (EKO29_17875).
  3-Methyl-2-oxobutanoic acid => 2-Methylpropanoyl-CoA. 3-Methyl-2-oxobutanoic acid + CoA + NAD+ <=> 2-Methylpropanoyl-CoA + CO2 + NADH + H+ (R01210, EC 1.2.1.25). Catalysed by 2-oxoisovalerate dehydrogenase E1 component subunit alpha: EKO29_05635; 2-oxoisovalerate dehydrogenase E1 component subunit beta: EKO29_05640; dihydrolipoyl dehydrogenase: lpdA; 2-oxoisovalerate dehydrogenase E2 component (dihydrolipoyl transacylase): EKO29_05645; 2-oxoisovalerate dehydrogenase E1 component: EKO29_03730.
  2-Oxobutanoate <=> (S)-2-Aminobutanoate. (S)-2-Aminobutanoate + 2-Oxoglutarate <=> 2-Oxobutanoate + L-Glutamate (R10991, EC 2.6.1.42). Catalysed by branched-chain amino acid aminotransferase: EKO29_19675.
  (S)-3-Methyl-2-oxopentanoic acid => (S)-2-Methylbutanoyl-CoA. (S)-3-Methyl-2-oxopentanoic acid + CoA + NAD+ <=> (S)-2-Methylbutanoyl-CoA + CO2 + NADH + H+ (R03171, EC 1.2.1.25). Catalysed by 2-oxoisovalerate dehydrogenase E1 component subunit alpha: EKO29_05635; 2-oxoisovalerate dehydrogenase E1 component subunit beta: EKO29_05640; dihydrolipoyl dehydrogenase: lpdA; 2-oxoisovalerate dehydrogenase E2 component (dihydrolipoyl transacylase): EKO29_05645; 2-oxoisovalerate dehydrogenase E1 component: EKO29_03730.
  Oxaloacetate <=> L-Aspartate. L-Aspartate + 2-Oxoglutarate <=> Oxaloacetate + L-Glutamate (R00355, EC 2.6.1.1). Catalysed by aspartate aminotransferase: EKO29_19570.
  alpha-Isopropylmalate => (2R,3S)-3-Isopropylmalate. (2R,3S)-3-Isopropylmalate <=> alpha-Isopropylmalate (R10170, EC 4.2.1.33). Catalysed by 3-isopropylmalate/(R)-2-methylmalate dehydratase large subunit: leuC; 3-isopropylmalate/(R)-2-methylmalate dehydratase small subunit: leuD.
  (2R,3S)-3-Isopropylmalate => 4-Methyl-2-oxopentanoate. (2R,3S)-3-Isopropylmalate + NAD+ <=> 4-Methyl-2-oxopentanoate + CO2 + NADH + H+ (R10052, EC 1.1.1.85). Catalysed by 3-isopropylmalate dehydrogenase: leuB.
  4-Methyl-2-oxopentanoate <=> L-Leucine. L-Leucine + 2-Oxoglutarate <=> 4-Methyl-2-oxopentanoate + L-Glutamate (R01090, EC 2.6.1.42). Catalysed by branched-chain amino acid aminotransferase: EKO29_19675.
  4-Methyl-2-oxopentanoate => 3-Methylbutanoyl-CoA. 4-Methyl-2-oxopentanoate + CoA + NAD+ <=> 3-Methylbutanoyl-CoA + CO2 + NADH + H+ (R01651, EC 1.2.1.25). Catalysed by 2-oxoisovalerate dehydrogenase E1 component subunit alpha: EKO29_05635; 2-oxoisovalerate dehydrogenase E1 component subunit beta: EKO29_05640; dihydrolipoyl dehydrogenase: lpdA; 2-oxoisovalerate dehydrogenase E2 component (dihydrolipoyl transacylase): EKO29_05645; 2-oxoisovalerate dehydrogenase E1 component: EKO29_03730.
  L-Alanine <=> Pyruvate. L-Alanine + Glyoxylate <=> Pyruvate + Glycine (R00369, EC 2.6.1.44). Catalysed by alanine-glyoxylate transaminase / serine-glyoxylate transaminase / serine-pyruvate transaminase: EKO29_08800.
  2-(2'-Methylthio)ethylmalic acid <=> 3-(2'-Methylthio)ethylmalic acid (R08620, EC 4.2.1.170). Catalysed by 3-isopropylmalate/(R)-2-methylmalate dehydratase large subunit: leuC.
  Links 2-Oxo-5-methylthiopentanoic acid and Homomethionine. 2-Oxo-5-methylthiopentanoic acid + L-Amino acid <=> Homomethionine + 2-Oxo acid (R08622, EC 2.6.1.-). Catalysed by branched-chain amino acid aminotransferase: EKO29_19675.
  2-(3'-Methylthio)propylmalic acid <=> 3-(3'-Methylthio)propylmalic acid (R08624, EC 4.2.1.170). Catalysed by 3-isopropylmalate/(R)-2-methylmalate dehydratase large subunit: leuC.
  Links 2-Oxo-6-methylthiohexanoic acid and Dihomomethionine. 2-Oxo-6-methylthiohexanoic acid + L-Amino acid <=> Dihomomethionine + 2-Oxo acid (R08626, EC 2.6.1.-). Catalysed by branched-chain amino acid aminotransferase: EKO29_19675.
  2-(4'-Methylthio)butylmalic acid <=> 3-(4'-Methylthio)butylmalic acid (R08628, EC 4.2.1.170). Catalysed by 3-isopropylmalate/(R)-2-methylmalate dehydratase large subunit: leuC.
  2-(5'-Methylthio)pentylmalic acid <=> 3-(5'-Methylthio)pentylmalic acid (R08634, EC 4.2.1.170). Catalysed by 3-isopropylmalate/(R)-2-methylmalate dehydratase large subunit: leuC.
  2-(6'-Methylthio)hexylmalic acid <=> 3-(6'-Methylthio)hexylmalic acid (R08641, EC 4.2.1.170). Catalysed by 3-isopropylmalate/(R)-2-methylmalate dehydratase large subunit: leuC.
  2-(7'-Methylthio)heptylmalic acid <=> 3-(7'-Methylthio)heptylmalic acid (R08645, EC 4.2.1.170). Catalysed by 3-isopropylmalate/(R)-2-methylmalate dehydratase large subunit: leuC.

Modules complete in this genome:
  Ornithine biosynthesis, glutamate => ornithine (M00028)
  Citrate cycle, first carbon oxidation, oxaloacetate => 2-oxoglutarate (M00010)
  Citrate cycle, second carbon oxidation, 2-oxoglutarate => oxaloacetate (M00011)
  Leucine biosynthesis, 2-oxoisovalerate => 2-oxoisocaproate (M00432)
  Pyruvate oxidation, pyruvate => acetyl-CoA (M00307)
